NT5072 (franciscozorrilla/melanie_screen_GEMs): Starch metabolism
Organism: an organism or community that the file does not name
3 reactions and 2 genes.
The model file names no subsystems; reactions are grouped by the subsystem or pathway that their identifiers have in BiGG, VMH, KEGG or MetaCyc, so a group may be only a fragment of its pathway.

1. Starch hydrolysis by alpha-1,4-amylase and alpha-1,6 pullulanase
   499 H2O + Starch n=1200 repeat units (300 repeat units amylose, 900 repeat units amylopectin, corresponds to potatoe starch) -> 100 D-Glucose + 100 Maltose + 300 Maltotriose  (extracellular space)
   Genes: NZ_JVGP01000013_1_160 and NZ_JVGP01000019_1_50

2. Amylose hydrolysis by alpha-1,4-amylase
   199 H2O + Amylose (n=300 repeat units, alpha-1,4-glc) -> 100 D-Glucose + 100 Maltose  (extracellular space)
   Genes: NZ_JVGP01000013_1_160

3. Pullulane hydrolysis by alpha-1,6 pullulanase and ?
   399 H2O + Pullulan (n=1200 repeat units, alpha-1,4 and alph-1,6 bounds) -> 400 Maltotriose  (extracellular space)
   Genes: NZ_JVGP01000019_1_50

Genes: NZ_JVGP01000013_1_160, NZ_JVGP01000019_1_50